Cardiolipin Biosynthesis CL(8:0/12:0/i-17:0/i-22:0) (SMP0668507)

Organism: Rattus norvegicus
Category: Metabolite Pathway / Metabolic
Propagated by homology from SMP0227455

Summary:
Cardiolipin (CL) is an important component of the inner mitochondrial membrane where it constitutes about 20% of the total lipid composition. It is essential for the optimal function of numerous enzymes that are involved in mitochondrial energy metabolism (Wikipedia). Cardiolipin biosynthesis occurs mainly in the mitochondria, but there also exists an alternative synthesis route for CDP-diacylglycerol that takes place in the endoplasmic reticulum. This second route may supplement this pathway. All membrane-localized enzymes are coloured dark green in the image. First, dihydroxyacetone phosphate (or glycerone phosphate) from glycolysis is used by the cytosolic enzyme glycerol-3-phosphate dehydrogenase [NAD(+)] to synthesize sn-glycerol 3-phosphate. Second, the mitochondrial outer membrane enzyme glycerol-3-phosphate acyltransferase esterifies an acyl-group to the sn-1 position of sn-glycerol 3-phosphate to form 1-acyl-sn-glycerol 3-phosphate (lysophosphatidic acid or LPA). Third, the enzyme 1-acyl-sn-glycerol-3-phosphate acyltransferase converts LPA into phosphatidic acid (PA or 1,2-diacyl-sn-glycerol 3-phosphate) by esterifying an acyl-group to the sn-2 position of the glycerol backbone. PA is then transferred to the inner mitochondrial membrane to continue cardiolipin synthesis. Fourth, magnesium-dependent phosphatidate cytidylyltransferase catalyzes the conversion of PA into CDP-diacylglycerol. Fifth, CDP-diacylglycerol--glycerol-3-phosphate 3-phosphatidyltransferase synthesizes phosphatidylglycerophosphate (PGP). Sixth, phosphatidylglycerophosphatase and protein-tyrosine phosphatase dephosphorylates PGP to form phosphatidylglycerol (PG). Last, cardiolipin synthase catalyzes the synthesis of cardiolipin by transferring a phosphatidyl group from a second CDP-diacylglycerol to PG. It requires a divalent metal cation cofactor.

References:
PMID 15057822, PMID 22673903, PMID 15489334, PMID 15632090